One subsystem of Path2Models BMID000000142596, a genome-scale metabolic model of Haemophilus influenzae (strain R2866): 1 reaction and 4 genes.
The model assigns no subsystems; reactions are grouped by the KEGG pathway of their KEGG reaction, so a group may be only a fragment of its pathway. Arrows are two-way because the pipeline did not curate directions.

- H(+) + malonyl-CoA(5-) + ADP + phosphate <-> acetyl-CoA(4-) + ATP + bicarbonate in the intracellular. Acetyl-CoA:carbon-dioxide ligase (ADP-forming) (EC 6.4.1.2), encoded by R2866_0167 or R2866_0847 or R2866_1410 or R2866_1411.

Genes: R2866_0167, R2866_0847, R2866_1410, R2866_1411

Subsystem: Aflatoxin biosynthesis